Metabolic pathways - Sedimentisphaera salicampi (part 4 of 5)
KEGG pathway pbp01100
Organism: Sedimentisphaera salicampi (Prokaryotes > Bacteria > Planctomycetota > Sedimentisphaera)
The steps and any description are KEGG's general ones. This genome's genes are matched to them by orthology.

[Further reactions]
5-Methyltetrahydrofolate <=> Tetrahydrofolate. 5-Methyltetrahydrofolate + Co(I) corrinoid protein + H+ <=> Methyl-Co(III) corrinoid protein + Tetrahydrofolate (R02289, EC 2.1.1.258). Catalysed by 5-methyltetrahydrofolate corrinoid/iron sulfur protein methyltransferase: metH_1 (STSP1_00914).
Tetrahydrofolate + Acetyl-CoA <=> CO + 5-Methyltetrahydrofolate. Tetrahydrofolate + Acetyl-CoA <=> 5-Methyltetrahydrofolate + CoA + CO (R10243, EC 2.1.1.258). Catalysed by 5-methyltetrahydrofolate corrinoid/iron sulfur protein methyltransferase: metH_1.
IMP <=> Inosine. IMP + H2O <=> Inosine + Orthophosphate (R01126, EC 3.1.3.5). Catalysed by 5'/3'-nucleotidase: surE (STSP1_00012).
AMP <=> Adenosine. AMP + H2O <=> Adenosine + Orthophosphate (R00183, EC 3.1.3.5). Catalysed by 5'/3'-nucleotidase: surE.
Thiamin monophosphate <=> Thiamine. Thiamin monophosphate + H2O <=> Thiamine + Orthophosphate (R02135, EC 3.1.3.1, 3.1.3.100). Catalysed by alkaline phosphatase: phoA_1, phoA_2; ribosome biogenesis GTPase / thiamine phosphate phosphatase: rsgA (STSP1_00387).
Dethiobiotin <=> Biotin. Dethiobiotin + Sulfur donor + 2 S-Adenosyl-L-methionine + 2 e- + 2 H+ <=> Biotin + 2 L-Methionine + 2 5'-Deoxyadenosine (R01078, EC 2.8.1.6). Catalysed by biotin synthase: bioB (STSP1_01730).
ADP-glucose <=> Amylose. ADP-glucose + Amylose <=> ADP + Amylose (R02421, EC 2.4.1.21). Catalysed by starch synthase: glgA (STSP1_00168).
Amylose <=> Starch (R02110, EC 2.4.1.18). Catalysed by 1,4-alpha-glucan branching enzyme: glgB_1 (STSP1_00167), glgB_2 (STSP1_00335).
7,8-Dihydroneopterin 3'-triphosphate <=> 6-Pyruvoyltetrahydropterin. 7,8-Dihydroneopterin 3'-triphosphate <=> 6-Pyruvoyltetrahydropterin + Triphosphate (R04286, EC 4.2.3.12). Catalysed by 6-pyruvoyltetrahydropterin/6-carboxytetrahydropterin synthase: STSP1_00292, STSP1_01206.
Ammonia <=> L-Glutamine. ATP + L-Glutamate + Ammonia <=> ADP + Orthophosphate + L-Glutamine (R00253, EC 6.3.1.2). Catalysed by glutamine synthetase: glnA (STSP1_01520).
O-Phospho-L-homoserine <=> L-Threonine. O-Phospho-L-homoserine + H2O <=> L-Threonine + Orthophosphate (R01466, EC 4.2.3.1). Catalysed by threonine synthase: thrC (STSP1_02010).
L-Ribulose 5-phosphate <=> D-Xylulose 5-phosphate (R05850, EC 5.1.3.4). Catalysed by L-ribulose-5-phosphate 4-epimerase: araD (STSP1_00720).
(GalNAc)2 (GlcA)1 (S)2 <=> (GalNAc)2 (GlcA)1 (S)1. G12336 + H2O <=> G13043 + Sulfate (R07823, EC 3.1.6.12). Catalysed by arylsulfatase B: atsA_37 (STSP1_01762).
D-Galacturonate <=> D-Tagaturonate (R01983, EC 5.3.1.12). Catalysed by glucuronate isomerase: uxaC.
UDP-N-acetyl-alpha-D-glucosamine <=> UDP-N-acetyl-2-amino-2-deoxy-D-glucuronate. UDP-N-acetyl-alpha-D-glucosamine + 2 NAD+ + H2O <=> UDP-N-acetyl-2-amino-2-deoxy-D-glucuronate + 2 NADH + 2 H+ (R00421, EC 1.1.1.136). Catalysed by UDP-N-acetyl-D-glucosamine dehydrogenase: wbpA_2 (STSP1_00681).
Decaprenol phosphate + UDP-N-acetyl-D-glucosamine <=> GlcNAc-pyrophosphoryldecaprenol. UDP-N-acetyl-D-glucosamine + Decaprenol phosphate <=> UMP + GlcNAc-pyrophosphoryldecaprenol (R12075, EC 2.7.8.35). Catalysed by UDP-GlcNAc:undecaprenyl-phosphate/decaprenyl-phosphate GlcNAc-1-phosphate transferase: tagO (STSP1_01840).
GDP-4-dehydro-6-deoxy-D-mannose <=> GDP-4-amino-4,6-dideoxy-alpha-D-mannose. GDP-4-amino-4,6-dideoxy-alpha-D-mannose + 2-Oxoglutarate <=> GDP-4-dehydro-6-deoxy-D-mannose + L-Glutamate (R10460, EC 2.6.1.102). Catalysed by perosamine synthetase: arnB (STSP1_00337).
N-Acetyl-alpha-D-galactosamine 1-phosphate <=> UDP-N-acetyl-D-galactosamine. UTP + N-Acetyl-alpha-D-galactosamine 1-phosphate <=> Diphosphate + UDP-N-acetyl-D-galactosamine (R10183, EC 2.7.7.83). Catalysed by UDP-N-acetylglucosamine/UDP-N-acetylgalactosamine diphosphorylase: STSP1_00458.
1D-myo-Inositol 3-phosphate <=> myo-Inositol. 1D-myo-Inositol 3-phosphate + H2O <=> myo-Inositol + Orthophosphate (R01187, EC 3.1.3.25). Catalysed by myo-inositol-1(or 4)-monophosphatase: suhB_1 (STSP1_01868), suhB_2 (STSP1_02168).
Sulfate <=> Adenylyl sulfate. ATP + Sulfate <=> Diphosphate + Adenylyl sulfate (R00529, EC 2.7.7.4). Catalysed by sulfate adenylyltransferase subunit 1: cysN (STSP1_00742); sulfate adenylyltransferase subunit 2: cysD (STSP1_00746).
1-Acyl-sn-glycerol 3-phosphate <=> Phosphatidate. Phosphatidate + CoA <=> 1-Acyl-sn-glycerol 3-phosphate + Acyl-CoA (R02241, EC 2.3.1.51). Catalysed by 1-acyl-sn-glycerol-3-phosphate acyltransferase: plsC (STSP1_00466).
(S)-1-Pyrroline-5-carboxylate <=> L-Proline. L-Proline + NAD+ <=> (S)-1-Pyrroline-5-carboxylate + NADH + H+ (R01248, EC 1.5.1.2). Catalysed by pyrroline-5-carboxylate reductase: proC.
GMP <=> Guanosine. GMP + H2O <=> Guanosine + Orthophosphate (R01227, EC 3.1.3.5). Catalysed by 5'/3'-nucleotidase: surE.
4-Amino-5-hydroxymethyl-2-methylpyrimidine diphosphate + 4-Methyl-5-(2-phosphooxyethyl)thiazole <=> Thiamin monophosphate. 4-Amino-5-hydroxymethyl-2-methylpyrimidine diphosphate + 4-Methyl-5-(2-phosphooxyethyl)thiazole <=> Diphosphate + Thiamin monophosphate (R03223, EC 2.5.1.3). Catalysed by thiamine-phosphate pyrophosphorylase: thiE.
3-Phospho-D-glycerate <=> 3-Phosphonooxypyruvate. 3-Phospho-D-glycerate + NAD+ <=> 3-Phosphonooxypyruvate + NADH + H+ (R01513, EC 1.1.1.95). Catalysed by D-3-phosphoglycerate dehydrogenase / 2-oxoglutarate reductase: serA (STSP1_00433).
Prephenate <=> Phenylpyruvate. Prephenate <=> Phenylpyruvate + H2O + CO2 (R01373, EC 4.2.1.51). Catalysed by chorismate mutase / prephenate dehydratase: pheA.
Phenylpyruvate <=> L-Phenylalanine. L-Phenylalanine + 2-Oxoglutarate <=> Phenylpyruvate + L-Glutamate (R00694, EC 2.6.1.1, 2.6.1.9). Catalysed by aspartate aminotransferase: STSP1_02324, aspC; histidinol-phosphate aminotransferase: hisC.
Phosphatidate <=> CDP-diacylglycerol. CTP + Phosphatidate <=> Diphosphate + CDP-diacylglycerol (R01799, EC 2.7.7.41). Catalysed by phosphatidate cytidylyltransferase: cdsA (STSP1_01164).
L-Arogenate <=> L-Phenylalanine. L-Arogenate <=> L-Phenylalanine + H2O + CO2 (R00691, EC 4.2.1.51). Catalysed by chorismate mutase / prephenate dehydratase: pheA.
N-Acylsphingosine <=> Glucosylceramide. UDP-glucose + N-Acylsphingosine <=> UDP + Glucosylceramide (R01497, EC 2.4.1.80). Catalysed by ceramide glucosyltransferase: STSP1_02060.
Starch <=> D-Glucose 1-phosphate. Starch + Orthophosphate <=> Amylose + D-Glucose 1-phosphate (R02111, EC 2.4.1.1). Catalysed by glycogen phosphorylase: glgP (STSP1_00169).
UDP-N-acetyl-alpha-D-glucosamine <=> UDP-N-acetyl-D-mannosamine (R00420, EC 5.1.3.14). Catalysed by UDP-N-acetylglucosamine 2-epimerase (non-hydrolysing): wbpI_2 (STSP1_00666), wbpI_3 (STSP1_01271).
Ubiquinone + NADH + H+ => Ubiquinol + NAD+. Ubiquinone + NADH + H+ + 4 H+ <=> Ubiquinol + NAD+ + 4 H+ (R11945, EC 7.1.1.2). Catalysed by NADH-quinone oxidoreductase subunit E: hndA_3 (STSP1_02307); NADH-quinone oxidoreductase subunit F: hndC_2 (STSP1_01251), hndC_3 (STSP1_02308); NADH-quinone oxidoreductase subunit G: hndD_3 (STSP1_02309).
D-Ribose 5-phosphate <=> 5-Phospho-alpha-D-ribose 1-diphosphate. ATP + D-Ribose 5-phosphate <=> AMP + 5-Phospho-alpha-D-ribose 1-diphosphate (R01049, EC 2.7.6.1). Catalysed by ribose-phosphate pyrophosphokinase: prs (STSP1_00112).
2-Oxoadipate <=> Glutaryl-CoA. 2-Oxoadipate + CoA + NAD+ <=> Glutaryl-CoA + CO2 + NADH + H+ (R01933, EC 1.2.1.-). Catalysed by dihydrolipoyl dehydrogenase: lpd, pdhD.
Malonyl-[acyl-carrier protein] + Hexadecanoyl-[acp] <=> 3-Oxostearoyl-[acp]. Hexadecanoyl-[acp] + Malonyl-[acyl-carrier protein] <=> 3-Oxostearoyl-[acp] + Acyl-carrier protein + CO2 (R07762, EC 2.3.1.179). Catalysed by 3-oxoacyl-[acyl-carrier-protein] synthase II: fabF_1, fabF_2, fabF_3.
3-Oxostearoyl-[acp] <=> (3R)-3-Hydroxyoctadecanoyl-[acyl-carrier protein]. 3-Oxostearoyl-[acp] + NADPH + H+ <=> (3R)-3-Hydroxyoctadecanoyl-[acyl-carrier protein] + NADP+ (R07763, EC 1.1.1.100). Catalysed by 3-oxoacyl-[acyl-carrier protein] reductase: fabG_1.
(3R)-3-Hydroxyoctadecanoyl-[acyl-carrier protein] <=> (2E)-Octadecenoyl-[acp]. (3R)-3-Hydroxyoctadecanoyl-[acyl-carrier protein] <=> (2E)-Octadecenoyl-[acp] + H2O (R07764, EC 2.3.1.-, 4.2.1.-). Catalysed by 3-hydroxyacyl-[acyl-carrier-protein] dehydratase: fabZ_1, fabZ_2, fabZ_3.
CoA <=> Acyl-carrier protein. CoA + Apo-[acyl-carrier protein] <=> Adenosine 3',5'-bisphosphate + Acyl-carrier protein (R01625, EC 2.7.8.7). Catalysed by holo-[acyl-carrier protein] synthase: acpS (STSP1_01029).
Propanoyl-CoA <=> Propanoyl phosphate. Propanoyl-CoA + Orthophosphate <=> Propanoyl phosphate + CoA (R00921, EC 2.3.1.8). Catalysed by phosphate acetyltransferase: pta_2.
Fumarate <=> L-Aspartate. L-Aspartate <=> Fumarate + Ammonia (R00490, EC 4.3.1.1). Catalysed by aspartate ammonia-lyase: aspA (STSP1_00290).
L-Glutamate <=> L-Glutamine. L-Glutamine + H2O <=> L-Glutamate + Ammonia (R00256, EC 3.5.1.2, 6.3.5.5). Catalysed by carbamoyl-phosphate synthase large subunit: STSP1_02141, carB; carbamoyl-phosphate synthase small subunit: carA; phosphoribosylformylglycinamidine synthase subunit PurQ / glutaminase: purL_1.
2-Oxoglutarate <=> L-Glutamate. 2 L-Glutamate + NADP+ <=> L-Glutamine + 2-Oxoglutarate + NADPH + H+ (R00114, EC 1.4.1.13). Catalysed by glutamate synthase (NADPH) large chain: gltB_1; glutamate synthase (NADPH) small chain: gltD, gltB_2.
(4R)-4-Hydroxy-2-oxoglutarate <=> L-erythro-4-Hydroxyglutamate. L-erythro-4-Hydroxyglutamate + 2-Oxoglutarate <=> (4R)-4-Hydroxy-2-oxoglutarate + L-Glutamate (R05052, EC 2.6.1.1). Catalysed by aspartate aminotransferase: STSP1_02324, aspC.
(4R)-4-Hydroxy-2-oxoglutarate <=> L-erythro-4-Hydroxyglutamate. D-Aspartate + (4R)-4-Hydroxy-2-oxoglutarate <=> Oxaloacetate + L-erythro-4-Hydroxyglutamate (R05053, EC 2.6.1.21). Catalysed by D-alanine transaminase: dat (STSP1_00817).
Ammonia <=> Hydroxylamine. Ammonia + NAD+ + H2O <=> Hydroxylamine + NADH + H+ (R00143, EC 1.7.99.1). Catalysed by hydroxylamine reductase: hcp (STSP1_00962).
Acetate <=> Acetyl adenylate. ATP + Acetate <=> Diphosphate + Acetyl adenylate (R00316, EC 6.2.1.1). Catalysed by acetyl-CoA synthetase: acsA.
Acetyl adenylate <=> Acetyl-CoA. Acetyl adenylate + CoA <=> AMP + Acetyl-CoA (R00236, EC 6.2.1.1). Catalysed by acetyl-CoA synthetase: acsA.
Pyruvate <=> Acetyl-CoA. Acetyl-CoA + Formate <=> CoA + Pyruvate (R00212, EC 2.3.1.54). Catalysed by formate C-acetyltransferase: pflB (STSP1_01200).
Pyruvate <=> (R)-Lactate. (R)-Lactate + NAD+ <=> Pyruvate + NADH + H+ (R00704, EC 1.1.1.28). Catalysed by D-lactate dehydrogenase: ldhA (STSP1_00919).
Pyruvate <=> L-Cysteine. L-Cysteine + H2O <=> Hydrogen sulfide + Pyruvate + Ammonia (R00782, EC 4.4.1.13). Catalysed by cysteine-S-conjugate beta-lyase: patB.
L-Cystine <=> Thiocysteine. L-Cystine + H2O <=> Pyruvate + Ammonia + Thiocysteine (R02408, EC 4.4.1.13). Catalysed by cysteine-S-conjugate beta-lyase: patB.
L-Cysteate <=> 3-Sulfopyruvate. L-Cysteate + 2-Oxoglutarate <=> 3-Sulfopyruvate + L-Glutamate (R02433, EC 2.6.1.1). Catalysed by aspartate aminotransferase: STSP1_02324, aspC.
Pyruvate <=> D-Alanine. D-Alanine + 2-Oxoglutarate <=> Pyruvate + D-Glutamate (R01148, EC 2.6.1.21). Catalysed by D-alanine transaminase: dat.
D-Alanine <=> D-Alanyl-D-alanine. ATP + 2 D-Alanine <=> ADP + Orthophosphate + D-Alanyl-D-alanine (R01150, EC 6.3.2.4). Catalysed by D-alanine-D-alanine ligase: ddl (STSP1_01359).
Pyruvate <=> D-Alanine. D-Amino acid + Pyruvate <=> 2-Oxo acid + D-Alanine (R01344, EC 2.6.1.21). Catalysed by D-alanine transaminase: dat.
3-Sulfinylpyruvate <=> 3-Sulfino-L-alanine. 3-Sulfino-L-alanine + 2-Oxoglutarate <=> 3-Sulfinylpyruvate + L-Glutamate (R02619, EC 2.6.1.1). Catalysed by aspartate aminotransferase: STSP1_02324, aspC.
L-Cysteine + [Enzyme]-cysteine <=> [Enzyme]-S-sulfanylcysteine. [Enzyme]-cysteine + L-Cysteine <=> [Enzyme]-S-sulfanylcysteine + L-Alanine (R07460, EC 2.8.1.7). Catalysed by cysteine desulfurase: nifS (STSP1_01201).
Mercaptopyruvate <=> L-Cysteine. L-Cysteine + 2-Oxoglutarate <=> Mercaptopyruvate + Glutamate (R00896, EC 2.6.1.1). Catalysed by aspartate aminotransferase: STSP1_02324, aspC.
Oxaloacetate <=> L-Aspartate. L-Aspartate + H2O + Oxygen <=> Oxaloacetate + Ammonia + Hydrogen peroxide (R00357, EC 1.4.3.16). Catalysed by L-aspartate oxidase: nadB.
Oxaloacetate <=> Pyruvate. Oxaloacetate + 2 Sodium cation <=> Pyruvate + CO2 + 2 Sodium cation (R12212, EC 7.2.4.2). Catalysed by oxaloacetate decarboxylase (Na+ extruding) subunit gamma: STSP1_01239; carboxybiotin decarboxylase: gcdB (STSP1_01241).
Glycine <=> N,N-Dimethylglycine. 2 S-Adenosyl-L-methionine + Glycine <=> 2 S-Adenosyl-L-homocysteine + N,N-Dimethylglycine (R10060, EC 2.1.1.156). Catalysed by glycine/sarcosine N-methyltransferase: STSP1_02231.
2-Oxoglutarate <=> Succinyl-CoA. 2-Oxoglutarate + CoA + NAD+ <=> Succinyl-CoA + CO2 + NADH + H+ (R08549, EC 1.2.1.105). Catalysed by dihydrolipoyl dehydrogenase: lpd, pdhD.
D-Glutamate <=> D-Glutamine. D-Glutamine + H2O <=> D-Glutamate + Ammonia (R01579, EC 3.5.1.2). Catalysed by phosphoribosylformylglycinamidine synthase subunit PurQ / glutaminase: purL_1.
5'-Methylthioadenosine <=> 5'-S-Methyl-5'-thioinosine. 5'-Methylthioadenosine + H2O <=> 5'-S-Methyl-5'-thioinosine + Ammonia (R09660, EC 3.5.4.31). Catalysed by 5-methylthioadenosine/S-adenosylhomocysteine deaminase: mtaD (STSP1_00323).
D-Phenylalanine <=> Phenylpyruvate. D-Phenylalanine + 2-Oxoglutarate <=> Phenylpyruvate + D-Glutamate (R01582, EC 2.6.1.21). Catalysed by D-alanine transaminase: dat.
Mandelonitrile <=> Prunasin. Prunasin + H2O <=> Mandelonitrile + D-Glucose (R02558, EC 3.2.1.21). Catalysed by beta-glucosidase: xyl3A_1 (STSP1_00185), bglB (STSP1_00565), xyl3A_2 (STSP1_00636), bglX (STSP1_02213); beta-glucosidase: bglA (STSP1_01081).
Prunasin <=> Amygdalin. Prunasin + D-Glucose <=> Amygdalin + H2O (R02985, EC 3.2.1.21). Catalysed by beta-glucosidase: xyl3A_1, bglB, xyl3A_2, bglX; beta-glucosidase: bglA.
Isoquercitrin <=> Rutin. Rutin + H2O <=> Isoquercitrin + beta-L-Rhamnose (R13063, EC 3.2.1.40). Catalysed by alpha-L-rhamnosidase: STSP1_01073, STSP1_01345, STSP1_02104.
Quercetin <=> Isoquercitrin. Isoquercitrin + H2O <=> Quercetin + beta-D-Glucose (R13065, EC 3.2.1.21). Catalysed by beta-glucosidase: xyl3A_1, bglB, xyl3A_2, bglX; beta-glucosidase: bglA.
D-Fructose 6-phosphate <=> D-Fructose 1,6-bisphosphate. Diphosphate + D-Fructose 6-phosphate <=> Orthophosphate + D-Fructose 1,6-bisphosphate (R00764, EC 2.7.1.90). Catalysed by ATP-dependent phosphofructokinase / diphosphate-dependent phosphofructokinase: pfkA, pfp.
D-Ribulose 5-phosphate <=> D-Ribulose. ATP + D-Ribulose <=> ADP + D-Ribulose 5-phosphate (R01526, EC 2.7.1.16). Catalysed by L-ribulokinase: araB (STSP1_00721).
Guanosine 3'-diphosphate 5'-triphosphate <=> Guanosine 3',5'-bis(diphosphate). Guanosine 3'-diphosphate 5'-triphosphate + H2O <=> Guanosine 3',5'-bis(diphosphate) + Orthophosphate (R03409, EC 3.6.1.11, 3.6.1.40). Catalysed by exopolyphosphatase / guanosine-5'-triphosphate,3'-diphosphate pyrophosphatase: ppx (STSP1_01245).
Guanine <=> GMP. GMP + Diphosphate <=> Guanine + 5-Phospho-alpha-D-ribose 1-diphosphate (R01229, EC 2.4.2.8). Catalysed by hypoxanthine phosphoribosyltransferase: hpt (STSP1_02033).
Xanthine <=> Xanthosine 5'-phosphate. Xanthosine 5'-phosphate + Diphosphate <=> Xanthine + 5-Phospho-alpha-D-ribose 1-diphosphate (R02142, EC 2.4.2.8). Catalysed by hypoxanthine phosphoribosyltransferase: hpt.
Xanthosine 5'-phosphate <=> Xanthosine. Xanthosine 5'-phosphate + H2O <=> Xanthosine + Orthophosphate (R02719, EC 3.1.3.5). Catalysed by 5'/3'-nucleotidase: surE.
dGTP <=> dGMP. dGTP + H2O <=> dGMP + Diphosphate (R01855, EC 3.6.1.-). Catalysed by XTP/dITP diphosphohydrolase: rdgB (STSP1_01057).
dGTP <=> Deoxyguanosine. dGTP + H2O <=> Deoxyguanosine + Triphosphate (R01856, EC 3.1.5.1). Catalysed by dGTPase: dgt (STSP1_00747).
Deoxyguanosine <=> dGMP. dGMP + H2O <=> Deoxyguanosine + Orthophosphate (R01968, EC 3.1.3.5). Catalysed by 5'/3'-nucleotidase: surE.
Folinic acid <=> 5,10-Methenyltetrahydrofolate. ATP + Folinic acid + H+ <=> ADP + Orthophosphate + 5,10-Methenyltetrahydrofolate (R02301, EC 6.3.3.2). Catalysed by 5-formyltetrahydrofolate cyclo-ligase: STSP1_01928.
Tetrahydrofolate <=> 10-Formyltetrahydrofolate. L-Methionyl-tRNA + 10-Formyltetrahydrofolate <=> Tetrahydrofolate + N-Formylmethionyl-tRNA (R03940, EC 2.1.2.9). Catalysed by methionyl-tRNA formyltransferase: fmt (STSP1_02436).
Tetrahydrofolate <=> 5,10-Methenyltetrahydrofolate. 5'-Phosphoribosylglycinamide + 5,10-Methenyltetrahydrofolate + H2O <=> 5'-Phosphoribosyl-N-formylglycinamide + Tetrahydrofolate (R04326, EC 2.1.2.2). Catalysed by phosphoribosylglycinamide formyltransferase 1: purN.
L-Methionine <=> Methanethiol. O-Acetyl-L-homoserine + Methanethiol <=> L-Methionine + Acetate (R00651, EC 2.5.1.49). Catalysed by O-acetylhomoserine (thiol)-lyase: mdeA (STSP1_00736).
Adenylyl sulfate <=> P1,P4-Bis(5'-adenosyl)tetraphosphate. Adenylyl sulfate + ATP <=> Sulfate + P1,P4-Bis(5'-adenosyl)tetraphosphate (R01618, EC 2.7.7.53). Catalysed by ATP adenylyltransferase: STSP1_00748.
P1,P4-Bis(5'-adenosyl)tetraphosphate <=> ADP. ADP + ATP <=> Orthophosphate + P1,P4-Bis(5'-adenosyl)tetraphosphate (R00126, EC 2.7.7.53). Catalysed by ATP adenylyltransferase: STSP1_00748.
3',5'-Cyclic AMP <=> AMP. 3',5'-Cyclic AMP + H2O <=> AMP (R00191, EC 3.1.4.53). Catalysed by 3',5'-cyclic-AMP phosphodiesterase: cpdA (STSP1_01874).
dADP <=> dAMP. ATP + dAMP <=> ADP + dADP (R01547, EC 2.7.4.3). Catalysed by adenylate kinase: adk.
dAMP <=> Deoxyadenosine. dAMP + H2O <=> Deoxyadenosine + Orthophosphate (R02088, EC 3.1.3.5). Catalysed by 5'/3'-nucleotidase: surE.
Cob(I)yrinate a,c diamide <=> Adenosyl cobyrinate a,c diamide. Cob(I)yrinate a,c diamide + ATP <=> Adenosyl cobyrinate a,c diamide + Triphosphate (R05220, EC 2.5.1.17). Catalysed by cob(I)alamin adenosyltransferase: btuR.
IMP <=> Hypoxanthine. IMP + Diphosphate <=> Hypoxanthine + 5-Phospho-alpha-D-ribose 1-diphosphate (R01132, EC 2.4.2.8). Catalysed by hypoxanthine phosphoribosyltransferase: hpt.
Dimethylallyl diphosphate <=> tRNA containing 6-isopentenyladenosine. Dimethylallyl diphosphate + tRNA adenine <=> Diphosphate + tRNA containing 6-isopentenyladenosine (R01122, EC 2.5.1.75). Catalysed by tRNA dimethylallyltransferase: miaA (STSP1_01829).
3-Methyl-2-oxobutanoic acid <=> L-Valine. L-Valine + Pyruvate <=> 3-Methyl-2-oxobutanoic acid + L-Alanine (R01215, EC 2.6.1.66). Catalysed by alanine-synthesizing transaminase: alaA.
2-Oxobutanoate <=> Propanoyl-CoA. 2-Oxobutanoate + CoA <=> Propanoyl-CoA + Formate (R06987, EC 2.3.1.54). Catalysed by formate C-acetyltransferase: pflB.
(S)-3-Methyl-2-oxopentanoic acid <=> (S)-2-Methylbutanoyl-CoA. (S)-3-Methyl-2-oxopentanoic acid + CoA + 2 Oxidized ferredoxin <=> (S)-2-Methylbutanoyl-CoA + CO2 + 2 Reduced ferredoxin + H+ (R08567, EC 1.2.7.7). Catalysed by 2-oxoisovalerate ferredoxin oxidoreductase alpha subunit: korA_1 (STSP1_01192); 2-oxoisovalerate ferredoxin oxidoreductase beta subunit: korB_1 (STSP1_01193); 2-oxoisovalerate ferredoxin oxidoreductase delta subunit: STSP1_01191.
alpha-D-Glucose <=> D-Fructose (R00878, EC 5.3.1.5). Catalysed by xylose isomerase: xylA (STSP1_00637).
D-Fructose <=> D-Fructose 6-phosphate. ATP + D-Fructose <=> ADP + D-Fructose 6-phosphate (R00760, EC 2.7.1.4). Catalysed by fructokinase: iolC_3 (STSP1_01013).
D-Fructose 1-phosphate <=> Glycerone phosphate. D-Fructose 1-phosphate <=> Glycerone phosphate + D-Glyceraldehyde (R02568, EC 4.1.2.13). Catalysed by fructose-bisphosphate aldolase, class II: fda; fructose-bisphosphate aldolase, class I: fbaB.
D-Fructose 1-phosphate <=> D-Fructose 1,6-bisphosphate. ATP + D-Fructose 1-phosphate <=> ADP + D-Fructose 1,6-bisphosphate (R13203, EC 2.7.1.56). Catalysed by 1-phosphofructokinase: pfkB (STSP1_00832).
alpha-D-Glucose <=> beta-D-Glucose (R01602, EC 5.1.3.3). Catalysed by aldose 1-epimerase: mro_1, mro_2.
beta-D-Glucose <=> beta-D-Glucose 6-phosphate. ATP + beta-D-Glucose <=> ADP + beta-D-Glucose 6-phosphate (R01600, EC 2.7.1.2). Catalysed by glucokinase: mak_1, glcK_1, mak_2, glcK_2.
CTP <=> CMP. CTP + H2O <=> CMP + Diphosphate (R00515, EC 3.6.1.-). Catalysed by nucleoside triphosphate pyrophosphatase: yhdE (STSP1_01724).
CMP <=> Cytidine. CMP + H2O <=> Cytidine + Orthophosphate (R00511, EC 3.1.3.5). Catalysed by 5'/3'-nucleotidase: surE.
CMP <=> Cytidine. ATP + Cytidine <=> ADP + CMP (R00513, EC 2.7.1.48). Catalysed by uridine kinase: udk (STSP1_00218).
CMP <=> Cytidine. UTP + Cytidine <=> UDP + CMP (R00516). Catalysed by uridine kinase: udk.
CMP <=> Cytidine. GTP + Cytidine <=> GDP + CMP (R00517, EC 2.7.1.48). Catalysed by uridine kinase: udk.
CMP <=> Cytidine. dATP + Cytidine <=> dADP + CMP (R01548). Catalysed by uridine kinase: udk.
CMP <=> Cytidine. dGTP + Cytidine <=> dGDP + CMP (R02091). Catalysed by uridine kinase: udk.
CMP <=> Cytidine. dCTP + Cytidine <=> dCDP + CMP (R02371). Catalysed by uridine kinase: udk.
CMP <=> Cytidine. dUTP + Cytidine <=> dUDP + CMP (R02372). Catalysed by uridine kinase: udk.
CDP <=> CMP. ATP + CMP <=> ADP + CDP (R00512, EC 2.7.4.25). Catalysed by CMP/dCMP kinase: cmk (STSP1_00467).
dUDP <=> dUMP. ATP + dUMP <=> ADP + dUDP (R02098, EC 2.7.4.9). Catalysed by dTMP kinase: tmk.
L-Lysine <=> (3S)-3,6-Diaminohexanoate (R00461, EC 5.4.3.2). Catalysed by lysine 2,3-aminomutase: kamA (STSP1_01893).
Glutaconyl-1-CoA <=> Crotonoyl-CoA. Glutaconyl-1-CoA <=> Crotonoyl-CoA + CO2 (R03028, EC 1.3.8.6, 7.2.4.5). Catalysed by carboxybiotin decarboxylase: gcdB.
D-Lysine <=> 6-Amino-2-oxohexanoate. D-Lysine + 2-Oxo acid <=> 6-Amino-2-oxohexanoate + D-Amino acid (R02851, EC 2.6.1.21). Catalysed by D-alanine transaminase: dat.
L-Serine <=> 5,10-Methylenetetrahydromethanopterin. L-Serine + 5,6,7,8-Tetrahydromethanopterin <=> 5,10-Methylenetetrahydromethanopterin + Glycine + H2O (R09099, EC 2.1.2.1). Catalysed by glycine hydroxymethyltransferase: glyA.
Chitobiose <=> N-Acetyl-D-glucosamine. Chitobiose + H2O <=> 2 N-Acetyl-D-glucosamine (R00022, EC 3.2.1.52). Catalysed by beta-N-acetylhexosaminidase: STSP1_00692.
Uroporphyrinogen I <=> Coproporphyrinogen I. Uroporphyrinogen I <=> Coproporphyrinogen I + 4 CO2 (R04972, EC 4.1.1.37). Catalysed by uroporphyrinogen decarboxylase: STSP1_00132, STSP1_00153, STSP1_00568, STSP1_00813, STSP1_00923, hemE_2, STSP1_01459, STSP1_01631.
Hydroxyproline <=> L-1-Pyrroline-3-hydroxy-5-carboxylate. Hydroxyproline + NAD+ <=> L-1-Pyrroline-3-hydroxy-5-carboxylate + NADH + H+ (R03291, EC 1.5.1.2). Catalysed by pyrroline-5-carboxylate reductase: proC.
Hydroxyproline <=> L-1-Pyrroline-3-hydroxy-5-carboxylate. Hydroxyproline + NADP+ <=> L-1-Pyrroline-3-hydroxy-5-carboxylate + NADPH + H+ (R03293, EC 1.5.1.2). Catalysed by pyrroline-5-carboxylate reductase: proC.
Hydroxyproline <=> (S)-1-Pyrroline-5-carboxylate. Hydroxyproline <=> (S)-1-Pyrroline-5-carboxylate + H2O (R11819, EC 4.2.1.172). Catalysed by trans-4-hydroxy-L-proline dehydratase: csdB (STSP1_00751).
UMP <=> UTP. UTP + H2O <=> UMP + Diphosphate (R00662, EC 3.6.1.-). Catalysed by nucleoside triphosphate pyrophosphatase: yhdE.
UMP <=> Uridine. UMP + H2O <=> Uridine + Orthophosphate (R00963, EC 3.1.3.5). Catalysed by 5'/3'-nucleotidase: surE.
UMP <=> Uracil. UMP + Diphosphate <=> Uracil + 5-Phospho-alpha-D-ribose 1-diphosphate (R00966, EC 2.4.2.9). Catalysed by pyrimidine operon attenuation protein / uracil phosphoribosyltransferase: pyrR (STSP1_02397).
UMP <=> Uridine. UTP + Uridine <=> UDP + UMP (R00967). Catalysed by uridine kinase: udk.
UMP <=> Uridine. GTP + Uridine <=> GDP + UMP (R00968, EC 2.7.1.48). Catalysed by uridine kinase: udk.
UMP <=> Uridine. ITP + Uridine <=> IDP + UMP (R00970). Catalysed by uridine kinase: udk.
UMP <=> Uridine. dGTP + Uridine <=> dGDP + UMP (R01880). Catalysed by uridine kinase: udk.
UMP <=> Uridine. dTTP + Uridine <=> dTDP + UMP (R02097). Catalysed by uridine kinase: udk.
UMP <=> Uridine. dCTP + Uridine <=> dCDP + UMP (R02327). Catalysed by uridine kinase: udk.
UMP <=> Uridine. dUTP + Uridine <=> dUDP + UMP (R02332). Catalysed by uridine kinase: udk.
Thiamin diphosphate <=> Thiamin monophosphate. Thiamin diphosphate + H2O <=> Thiamin monophosphate + Orthophosphate (R00615, EC 3.6.1.-). Catalysed by ribosome biogenesis GTPase / thiamine phosphate phosphatase: rsgA.
Thiamin diphosphate <=> Thiamin triphosphate. Thiamin diphosphate + ADP <=> Thiamin triphosphate + AMP (R11319, EC 2.7.4.3). Catalysed by adenylate kinase: adk.
Inositol 1-phosphate <=> myo-Inositol. Inositol 1-phosphate + H2O <=> myo-Inositol + Orthophosphate (R01185, EC 3.1.3.25). Catalysed by myo-inositol-1(or 4)-monophosphatase: suhB_1, suhB_2.
D-Tagaturonate <=> D-Fructuronate (R11624, EC 5.1.2.7). Catalysed by tagaturonate epimerase: STSP1_00519, STSP1_01711.
Menaquinone <=> Menaquinol. Menaquinone + H+ + NADH <=> Menaquinol + NAD+ (R02964, EC 1.6.5.2). Catalysed by NAD(P)H dehydrogenase (quinone): fldA (STSP1_00896).
meso-2,6-Diaminoheptanedioate <=> UDP-N-acetylmuramoyl-L-alanyl-gamma-D-glutamyl-meso-2,6-diaminopimelate. ATP + UDP-N-acetylmuramoyl-L-alanyl-D-glutamate + meso-2,6-Diaminoheptanedioate <=> ADP + Orthophosphate + UDP-N-acetylmuramoyl-L-alanyl-gamma-D-glutamyl-meso-2,6-diaminopimelate (R02788, EC 6.3.2.13). Catalysed by UDP-N-acetylmuramoyl-L-alanyl-D-glutamate--2,6-diaminopimelate ligase: murE (STSP1_01734).
UDP-N-acetylmuramoyl-L-alanyl-gamma-D-glutamyl-meso-2,6-diaminopimelate <=> UDP-N-acetylmuramoyl-L-alanyl-D-glutamyl-6-carboxy-L-lysyl-D-alanyl-D-alanine. ATP + UDP-N-acetylmuramoyl-L-alanyl-gamma-D-glutamyl-meso-2,6-diaminopimelate + D-Alanyl-D-alanine <=> ADP + Orthophosphate + UDP-N-acetylmuramoyl-L-alanyl-D-glutamyl-6-carboxy-L-lysyl-D-alanyl-D-alanine (R04617, EC 6.3.2.10). Catalysed by UDP-N-acetylmuramoyl-tripeptide--D-alanyl-D-alanine ligase: murF (STSP1_01733).
UDP-N-acetylmuramoyl-L-alanyl-D-glutamyl-6-carboxy-L-lysyl-D-alanyl-D-alanine <=> Undecaprenyl-diphospho-N-acetylmuramoyl-L-alanyl-D-glutamyl-meso-2,6-diaminopimeloyl-D-alanyl-D-alanine. UDP-N-acetylmuramoyl-L-alanyl-D-glutamyl-6-carboxy-L-lysyl-D-alanyl-D-alanine + di-trans,poly-cis-Undecaprenyl phosphate <=> UMP + Undecaprenyl-diphospho-N-acetylmuramoyl-L-alanyl-D-glutamyl-meso-2,6-diaminopimeloyl-D-alanyl-D-alanine (R05630, EC 2.7.8.13). Catalysed by phospho-N-acetylmuramoyl-pentapeptide-transferase: mraY (STSP1_01732).
Undecaprenyl-diphospho-N-acetylmuramoyl-L-alanyl-D-glutamyl-meso-2,6-diaminopimeloyl-D-alanyl-D-alanine <=> Undecaprenyl-diphospho-N-acetylmuramoyl-(N-acetylglucosamine)-L-alanyl-D-glutamyl-meso-2,6-diaminopimeloyl-D-alanyl-D-alanine. Undecaprenyl-diphospho-N-acetylmuramoyl-L-alanyl-D-glutamyl-meso-2,6-diaminopimeloyl-D-alanyl-D-alanine + UDP-N-acetyl-alpha-D-glucosamine <=> Undecaprenyl-diphospho-N-acetylmuramoyl-(N-acetylglucosamine)-L-alanyl-D-glutamyl-meso-2,6-diaminopimeloyl-D-alanyl-D-alanine + UDP (R05032, EC 2.4.1.227). Catalysed by UDP-N-acetylglucosamine--N-acetylmuramyl-(pentapeptide) pyrophosphoryl-undecaprenol N-acetylglucosamine transferase: murG (STSP1_01767).
Sucrose <=> D-Glucose + D-Fructose. Sucrose + H2O <=> D-Fructose + D-Glucose (R00801, EC 3.2.1.20, 3.2.1.26). Catalysed by alpha-glucosidase: STSP1_00239, yicI_1 (STSP1_00329), yicI_4 (STSP1_01651); beta-fructofuranosidase: sacA_1 (STSP1_00516).
UDP-glucose <=> alpha,alpha'-Trehalose 6-phosphate. UDP-glucose + alpha-D-Glucose 6-phosphate <=> UDP + alpha,alpha'-Trehalose 6-phosphate (R02737, EC 2.4.1.15). Catalysed by trehalose 6-phosphate synthase/phosphatase: otsA (STSP1_01097).
alpha,alpha'-Trehalose 6-phosphate <=> alpha,alpha-Trehalose. alpha,alpha'-Trehalose 6-phosphate + H2O <=> alpha,alpha-Trehalose + Orthophosphate (R02778, EC 3.1.3.12). Catalysed by trehalose 6-phosphate synthase/phosphatase: otsA.
Cellobiose <=> D-Glucose. Cellobiose + H2O <=> 2 D-Glucose (R00306, EC 3.2.1.21). Catalysed by beta-glucosidase: xyl3A_1, bglB, xyl3A_2, bglX; beta-glucosidase: bglA.
Cellodextrin <=> Cellobiose. Cellodextrin + (n-2) H2O <=> (n-2) D-Glucose + Cellobiose (R02887, EC 3.2.1.21). Catalysed by beta-glucosidase: xyl3A_1, bglB, xyl3A_2, bglX; beta-glucosidase: bglA.
beta-D-Glucoside <=> D-Glucose. beta-D-Glucoside + H2O <=> D-Glucose + ROH (R03527, EC 3.2.1.21). Catalysed by beta-glucosidase: xyl3A_1, bglB, xyl3A_2, bglX; beta-glucosidase: bglA.
L-Xylulose 1-phosphate <=> Glycolaldehyde. L-Xylulose 1-phosphate <=> Glycerone phosphate + Glycolaldehyde (R01785, EC 4.1.2.19). Catalysed by rhamnulose-1-phosphate aldolase: rhaD (STSP1_02271).
L-Arabinose <=> L-Ribulose (R01761, EC 5.3.1.4). Catalysed by L-arabinose isomerase: araA (STSP1_00182).
Phenylacetyl-CoA <=> Phenylacetic acid. Phenylacetyl-CoA + H2O <=> Phenylacetic acid + CoA (R09840, EC 3.1.2.-). Catalysed by acyl-CoA thioesterase: paaI (STSP1_01655).
Nicotinate D-ribonucleotide <=> Nicotinate D-ribonucleoside. Nicotinate D-ribonucleotide + H2O <=> Nicotinate D-ribonucleoside + Orthophosphate (R03346, EC 3.1.3.5). Catalysed by 5'/3'-nucleotidase: surE.
NAD+ <=> NADP+. ATP + NAD+ <=> ADP + NADP+ (R00104, EC 2.7.1.23). Catalysed by NAD+ kinase: ppnK (STSP1_01657).
